Cardiolipin Biosynthesis CL(8:0/14:0/18:0/19:0) (SMP0230229)

Organism: Homo sapiens
Category: Metabolite Pathway / Metabolic

Description:
Cardiolipin (CL) is an important component of the inner mitochondrial membrane where it constitutes about 20% of the total lipid composition. It is essential for the optimal function of numerous enzymes that are involved in mitochondrial energy metabolism (Wikipedia). Cardiolipin biosynthesis occurs mainly in the mitochondria, but there also exists an alternative synthesis route for CDP-diacylglycerol that takes place in the endoplasmic reticulum. This second route may supplement this pathway. All membrane-localized enzymes are coloured dark green in the image. First, dihydroxyacetone phosphate (or glycerone phosphate) from glycolysis is used by the cytosolic enzyme glycerol-3-phosphate dehydrogenase [NAD(+)] to synthesize sn-glycerol 3-phosphate. Second, the mitochondrial outer membrane enzyme glycerol-3-phosphate acyltransferase esterifies an acyl-group to the sn-1 position of sn-glycerol 3-phosphate to form 1-acyl-sn-glycerol 3-phosphate (lysophosphatidic acid or LPA). Third, the enzyme 1-acyl-sn-glycerol-3-phosphate acyltransferase converts LPA into phosphatidic acid (PA or 1,2-diacyl-sn-glycerol 3-phosphate) by esterifying an acyl-group to the sn-2 position of the glycerol backbone. PA is then transferred to the inner mitochondrial membrane to continue cardiolipin synthesis. Fourth, magnesium-dependent phosphatidate cytidylyltransferase catalyzes the conversion of PA into CDP-diacylglycerol. Fifth, CDP-diacylglycerol--glycerol-3-phosphate 3-phosphatidyltransferase synthesizes phosphatidylglycerophosphate (PGP). Sixth, phosphatidylglycerophosphatase and protein-tyrosine phosphatase dephosphorylates PGP to form phosphatidylglycerol (PG). Last, cardiolipin synthase catalyzes the synthesis of cardiolipin by transferring a phosphatidyl group from a second CDP-diacylglycerol to PG. It requires a divalent metal cation cofactor.

Reactions among these elements:
1. Dihydroxyacetone phosphate + NADH => Glycerol 3-phosphate + NAD; catalysed by Glycerol-3-phosphate dehydrogenase [NAD(+)], cytoplasmic (GPD1)
2. Octanoyl-CoA + Glycerol 3-phosphate => Coenzyme A + LysoPA(8:0/0:0); catalysed by Glycerol-3-phosphate acyltransferase (GPAM)
3. LysoPA(8:0/0:0) + Tetradecanoyl-CoA  => Coenzyme A + PA(8:0/14:0); catalysed by 1-Acyl-sn-glycerol-3-phosphate acyltransferase epsilon

Proteins:
Glycerol-3-phosphate dehydrogenase [NAD(+)], cytoplasmic (GPD1, P21695); 1-Acyl-sn-glycerol-3-phosphate acyltransferase epsilon (AGPAT5, Q9NUQ2); Phosphatidate cytidylyltransferase 2 (CDS2, O95674); CDP-diacylglycerol--glycerol-3-phosphate 3-phosphatidyltransferase, mitochondrial (PGS1, Q32NB8); Phosphatidylglycerophosphatase and protein-tyrosine phosphatase 1 (PTPMT1, Q8WUK0); Cardiolipin synthase (CRLS1, Q9UJA2); Glycerol-3-phosphate acyltransferase

Genes in the diagram:
GPAM

Metabolites:
Coenzyme A; Cytidine monophosphate; Cytidine triphosphate; Dihydroxyacetone phosphate; Glycerol 3-phosphate; Hydrogen Ion; LysoPA(8:0/0:0); NAD; NADH; Octanoyl-CoA; PA(8:0/14:0); PG(16:0/16:0); Phosphate; Pyrophosphate; Tetradecanoyl-CoA ; Water

References:
PMID 16678169, PMID 21173190, PMID 22409430, PMID 18238778, PMID 24549054, PMID 7772607, PMID 14702039, PMID 17974005